A KEGG organism pathway
Organism: Ehrlichia chaffeensis Jax (Prokaryotes > Bacteria > Alphaproteobacteria > Ehrlichia)
Genes are placed on KEGG's reference pathway by orthology. The organism may not use every step.
Only part of this genome's gene assignments is listed here. (part 1 of 3)

[Reaction sequence 1]
1. Acetyl-[acyl-carrier protein] + Malonyl-[acyl-carrier protein] <=> Acetoacetyl-[acp]. Acetyl-[acyl-carrier protein] + Malonyl-[acyl-carrier protein] <=> Acetoacetyl-[acp] + CO2 + Acyl-carrier protein (R04355, EC 2.3.1.179). Catalysed by 3-oxoacyl-[acyl-carrier-protein] synthase II: fabF (ECHJAX_0269).
2. Acetoacetyl-[acp] <=> (3R)-3-Hydroxybutanoyl-[acyl-carrier protein]. (3R)-3-Hydroxybutanoyl-[acyl-carrier protein] + NADP+ <=> Acetoacetyl-[acp] + NADPH + H+ (R04533, EC 1.1.1.100). Catalysed by 3-oxoacyl-[acyl-carrier protein] reductase: fabG (ECHJAX_0464).
3. (3R)-3-Hydroxybutanoyl-[acyl-carrier protein] <=> But-2-enoyl-[acyl-carrier protein]. (3R)-3-Hydroxybutanoyl-[acyl-carrier protein] <=> But-2-enoyl-[acyl-carrier protein] + H2O (R04428, EC 4.2.1.59). Catalysed by 3-hydroxyacyl-[acyl-carrier-protein] dehydratase: fabZ (ECHJAX_0100).
4. But-2-enoyl-[acyl-carrier protein] <=> Butyryl-[acp]. Butyryl-[acp] + NAD+ <=> But-2-enoyl-[acyl-carrier protein] + NADH + H+ (R04429, EC 1.3.1.9). Catalysed by enoyl-[acyl-carrier protein] reductase I: fabI (ECHJAX_0332); enoyl-[acyl-carrier protein] reductase II: ECHJAX_0186. Alternatively: Butyryl-[acp] + NADP+ <=> But-2-enoyl-[acyl-carrier protein] + NADPH + H+ (R04430, EC 1.3.1.10). Catalysed by enoyl-[acyl-carrier protein] reductase I: fabI.
5. Butyryl-[acp] + Malonyl-[acyl-carrier protein] <=> 3-Oxohexanoyl-[acp]. Butyryl-[acp] + Malonyl-[acyl-carrier protein] <=> 3-Oxohexanoyl-[acp] + CO2 + Acyl-carrier protein (R04952, EC 2.3.1.179). Catalysed by 3-oxoacyl-[acyl-carrier-protein] synthase II: fabF.
6. 3-Oxohexanoyl-[acp] <=> (3R)-3-Hydroxyhexanoyl-[acyl-carrier protein]. (3R)-3-Hydroxyhexanoyl-[acyl-carrier protein] + NADP+ <=> 3-Oxohexanoyl-[acp] + NADPH + H+ (R04953, EC 1.1.1.100). Catalysed by 3-oxoacyl-[acyl-carrier protein] reductase: fabG.
7. (3R)-3-Hydroxyhexanoyl-[acyl-carrier protein] <=> trans-Hex-2-enoyl-[acp]. (3R)-3-Hydroxyhexanoyl-[acyl-carrier protein] <=> trans-Hex-2-enoyl-[acp] + H2O (R04954, EC 4.2.1.59). Catalysed by 3-hydroxyacyl-[acyl-carrier-protein] dehydratase: fabZ.
8. trans-Hex-2-enoyl-[acp] <=> Hexanoyl-[acp]. Hexanoyl-[acp] + NAD+ <=> trans-Hex-2-enoyl-[acp] + NADH + H+ (R04955, EC 1.3.1.9). Catalysed by enoyl-[acyl-carrier protein] reductase I: fabI; enoyl-[acyl-carrier protein] reductase II: ECHJAX_0186. Alternatively: Hexanoyl-[acp] + NADP+ <=> trans-Hex-2-enoyl-[acp] + NADPH + H+ (R04956, EC 1.3.1.10). Catalysed by enoyl-[acyl-carrier protein] reductase I: fabI.
9. Hexanoyl-[acp] + Malonyl-[acyl-carrier protein] <=> 3-Oxooctanoyl-[acp]. Hexanoyl-[acp] + Malonyl-[acyl-carrier protein] <=> 3-Oxooctanoyl-[acp] + CO2 + Acyl-carrier protein (R04957, EC 2.3.1.179). Catalysed by 3-oxoacyl-[acyl-carrier-protein] synthase II: fabF.
10. 3-Oxooctanoyl-[acp] <=> (3R)-3-Hydroxyoctanoyl-[acyl-carrier protein]. (3R)-3-Hydroxyoctanoyl-[acyl-carrier protein] + NADP+ <=> 3-Oxooctanoyl-[acp] + NADPH + H+ (R04536, EC 1.1.1.100). Catalysed by 3-oxoacyl-[acyl-carrier protein] reductase: fabG.
11. (3R)-3-Hydroxyoctanoyl-[acyl-carrier protein] <=> trans-Oct-2-enoyl-[acp]. (3R)-3-Hydroxyoctanoyl-[acyl-carrier protein] <=> trans-Oct-2-enoyl-[acp] + H2O (R04537, EC 4.2.1.59). Catalysed by 3-hydroxyacyl-[acyl-carrier-protein] dehydratase: fabZ.
12. trans-Oct-2-enoyl-[acp] <=> Octanoyl-[acp]. Octanoyl-[acp] + NAD+ <=> trans-Oct-2-enoyl-[acp] + NADH + H+ (R04958, EC 1.3.1.9). Catalysed by enoyl-[acyl-carrier protein] reductase I: fabI; enoyl-[acyl-carrier protein] reductase II: ECHJAX_0186. Alternatively: Octanoyl-[acp] + NADP+ <=> trans-Oct-2-enoyl-[acp] + NADPH + H+ (R04959, EC 1.3.1.10). Catalysed by enoyl-[acyl-carrier protein] reductase I: fabI.
13. Octanoyl-[acp] + Malonyl-[acyl-carrier protein] <=> 3-Oxodecanoyl-[acp]. Octanoyl-[acp] + Malonyl-[acyl-carrier protein] <=> 3-Oxodecanoyl-[acp] + CO2 + Acyl-carrier protein (R04960, EC 2.3.1.179). Catalysed by 3-oxoacyl-[acyl-carrier-protein] synthase II: fabF.
14. 3-Oxodecanoyl-[acp] <=> (3R)-3-Hydroxydecanoyl-[acyl-carrier protein]. (3R)-3-Hydroxydecanoyl-[acyl-carrier protein] + NADP+ <=> 3-Oxodecanoyl-[acp] + NADPH (R04534, EC 1.1.1.100). Catalysed by 3-oxoacyl-[acyl-carrier protein] reductase: fabG.
15. (3R)-3-Hydroxydecanoyl-[acyl-carrier protein] <=> trans-Dec-2-enoyl-[acp]. (3R)-3-Hydroxydecanoyl-[acyl-carrier protein] <=> trans-Dec-2-enoyl-[acp] + H2O (R04535, EC 4.2.1.59). Catalysed by 3-hydroxyacyl-[acyl-carrier-protein] dehydratase: fabZ.
16. trans-Dec-2-enoyl-[acp] <=> Decanoyl-[acp]. Decanoyl-[acp] + NAD+ <=> trans-Dec-2-enoyl-[acp] + NADH + H+ (R04961, EC 1.3.1.9). Catalysed by enoyl-[acyl-carrier protein] reductase I: fabI; enoyl-[acyl-carrier protein] reductase II: ECHJAX_0186. Alternatively: Decanoyl-[acp] + NADP+ <=> trans-Dec-2-enoyl-[acp] + NADPH + H+ (R04962, EC 1.3.1.10). Catalysed by enoyl-[acyl-carrier protein] reductase I: fabI.
17. Decanoyl-[acp] + Malonyl-[acyl-carrier protein] <=> 3-Oxododecanoyl-[acp]. Decanoyl-[acp] + Malonyl-[acyl-carrier protein] <=> 3-Oxododecanoyl-[acp] + CO2 + Acyl-carrier protein (R04963, EC 2.3.1.179). Catalysed by 3-oxoacyl-[acyl-carrier-protein] synthase II: fabF.
18. 3-Oxododecanoyl-[acp] <=> (3R)-3-Hydroxydodecanoyl-[acyl-carrier protein]. (3R)-3-Hydroxydodecanoyl-[acyl-carrier protein] + NADP+ <=> 3-Oxododecanoyl-[acp] + NADPH + H+ (R04964, EC 1.1.1.100). Catalysed by 3-oxoacyl-[acyl-carrier protein] reductase: fabG.
19. (3R)-3-Hydroxydodecanoyl-[acyl-carrier protein] <=> trans-Dodec-2-enoyl-[acp]. (3R)-3-Hydroxydodecanoyl-[acyl-carrier protein] <=> trans-Dodec-2-enoyl-[acp] + H2O (R04965, EC 4.2.1.59). Catalysed by 3-hydroxyacyl-[acyl-carrier-protein] dehydratase: fabZ.
20. trans-Dodec-2-enoyl-[acp] <=> Dodecanoyl-[acyl-carrier protein]. Dodecanoyl-[acyl-carrier protein] + NAD+ <=> trans-Dodec-2-enoyl-[acp] + NADH + H+ (R04724, EC 1.3.1.9). Catalysed by enoyl-[acyl-carrier protein] reductase I: fabI; enoyl-[acyl-carrier protein] reductase II: ECHJAX_0186. Alternatively: Dodecanoyl-[acyl-carrier protein] + NADP+ <=> trans-Dodec-2-enoyl-[acp] + NADPH + H+ (R04725, EC 1.3.1.10). Catalysed by enoyl-[acyl-carrier protein] reductase I: fabI.
21. Dodecanoyl-[acyl-carrier protein] + Malonyl-[acyl-carrier protein] <=> 3-Oxotetradecanoyl-[acp]. Dodecanoyl-[acyl-carrier protein] + Malonyl-[acyl-carrier protein] <=> 3-Oxotetradecanoyl-[acp] + CO2 + Acyl-carrier protein (R04726, EC 2.3.1.179). Catalysed by 3-oxoacyl-[acyl-carrier-protein] synthase II: fabF.
22. 3-Oxotetradecanoyl-[acp] <=> (3R)-3-Hydroxytetradecanoyl-[acyl-carrier protein]. (3R)-3-Hydroxytetradecanoyl-[acyl-carrier protein] + NADP+ <=> 3-Oxotetradecanoyl-[acp] + NADPH + H+ (R04566, EC 1.1.1.100). Catalysed by 3-oxoacyl-[acyl-carrier protein] reductase: fabG.
23. (3R)-3-Hydroxytetradecanoyl-[acyl-carrier protein] <=> trans-Tetradec-2-enoyl-[acp]. (3R)-3-Hydroxytetradecanoyl-[acyl-carrier protein] <=> trans-Tetradec-2-enoyl-[acp] + H2O (R04568, EC 4.2.1.59). Catalysed by 3-hydroxyacyl-[acyl-carrier-protein] dehydratase: fabZ.
24. trans-Tetradec-2-enoyl-[acp] <=> Tetradecanoyl-[acp]. Tetradecanoyl-[acp] + NAD+ <=> trans-Tetradec-2-enoyl-[acp] + NADH + H+ (R04966, EC 1.3.1.9). Catalysed by enoyl-[acyl-carrier protein] reductase I: fabI; enoyl-[acyl-carrier protein] reductase II: ECHJAX_0186. Alternatively: Tetradecanoyl-[acp] + NADP+ <=> trans-Tetradec-2-enoyl-[acp] + NADPH + H+ (R04967, EC 1.3.1.10). Catalysed by enoyl-[acyl-carrier protein] reductase I: fabI.
25. Tetradecanoyl-[acp] + Malonyl-[acyl-carrier protein] <=> 3-Oxohexadecanoyl-[acp]. Tetradecanoyl-[acp] + Malonyl-[acyl-carrier protein] <=> 3-Oxohexadecanoyl-[acp] + CO2 + Acyl-carrier protein (R04968, EC 2.3.1.179). Catalysed by 3-oxoacyl-[acyl-carrier-protein] synthase II: fabF.
26. 3-Oxohexadecanoyl-[acp] <=> (3R)-3-Hydroxypalmitoyl-[acyl-carrier protein]. (3R)-3-Hydroxypalmitoyl-[acyl-carrier protein] + NADP+ <=> 3-Oxohexadecanoyl-[acp] + NADPH + H+ (R04543, EC 1.1.1.100). Catalysed by 3-oxoacyl-[acyl-carrier protein] reductase: fabG.
27. (3R)-3-Hydroxypalmitoyl-[acyl-carrier protein] <=> trans-Hexadec-2-enoyl-[acp]. (3R)-3-Hydroxypalmitoyl-[acyl-carrier protein] <=> trans-Hexadec-2-enoyl-[acp] + H2O (R04544, EC 4.2.1.59). Catalysed by 3-hydroxyacyl-[acyl-carrier-protein] dehydratase: fabZ.
28. trans-Hexadec-2-enoyl-[acp] <=> Hexadecanoyl-[acp]. Hexadecanoyl-[acp] + NAD+ <=> trans-Hexadec-2-enoyl-[acp] + NADH + H+ (R04969, EC 1.3.1.9). Catalysed by enoyl-[acyl-carrier protein] reductase I: fabI; enoyl-[acyl-carrier protein] reductase II: ECHJAX_0186. Alternatively: Hexadecanoyl-[acp] + NADP+ <=> trans-Hexadec-2-enoyl-[acp] + NADPH + H+ (R04970, EC 1.3.1.10). Catalysed by enoyl-[acyl-carrier protein] reductase I: fabI.

[Reaction sequence 2 (genes listed for only part of it)]
1. L-Aspartate <=> 4-Phospho-L-aspartate. Reaction R00480.
2. 4-Phospho-L-aspartate <=> L-Aspartate 4-semialdehyde. L-Aspartate 4-semialdehyde + Orthophosphate + NADP+ <=> 4-Phospho-L-aspartate + NADPH + H+ (R02291, EC 1.2.1.11). Catalysed by aspartate-semialdehyde dehydrogenase: asd (ECHJAX_0016).
3. L-Aspartate 4-semialdehyde <=> (2S,4S)-4-Hydroxy-2,3,4,5-tetrahydrodipicolinate. L-Aspartate 4-semialdehyde + Pyruvate <=> (2S,4S)-4-Hydroxy-2,3,4,5-tetrahydrodipicolinate + H2O (R10147, EC 4.3.3.7). Catalysed by 4-hydroxy-tetrahydrodipicolinate synthase: dapA (ECHJAX_0318).
4. (2S,4S)-4-Hydroxy-2,3,4,5-tetrahydrodipicolinate <=> 2,3,4,5-Tetrahydrodipicolinate. 2,3,4,5-Tetrahydrodipicolinate + NAD+ + H2O <=> (2S,4S)-4-Hydroxy-2,3,4,5-tetrahydrodipicolinate + NADH + H+ (R04198, EC 1.17.1.8). Catalysed by 4-hydroxy-tetrahydrodipicolinate reductase: dapB (ECHJAX_0678). Alternatively: 2,3,4,5-Tetrahydrodipicolinate + NADP+ + H2O <=> (2S,4S)-4-Hydroxy-2,3,4,5-tetrahydrodipicolinate + NADPH + H+ (R04199, EC 1.17.1.8). Catalysed by 4-hydroxy-tetrahydrodipicolinate reductase: dapB.
5. 2,3,4,5-Tetrahydrodipicolinate <=> N-Succinyl-2-L-amino-6-oxoheptanedioate. Succinyl-CoA + 2,3,4,5-Tetrahydrodipicolinate + H2O <=> CoA + N-Succinyl-2-L-amino-6-oxoheptanedioate (R04365, EC 2.3.1.117). Catalysed by 2,3,4,5-tetrahydropyridine-2,6-dicarboxylate N-succinyltransferase: dapD (ECHJAX_1021).
6. N-Succinyl-2-L-amino-6-oxoheptanedioate <=> N-Succinyl-LL-2,6-diaminoheptanedioate. N-Succinyl-LL-2,6-diaminoheptanedioate + 2-Oxoglutarate <=> N-Succinyl-2-L-amino-6-oxoheptanedioate + L-Glutamate (R04475, EC 2.6.1.17). Catalysed by acetylornithine/N-succinyldiaminopimelate aminotransferase: argD (ECHJAX_0264).
7. N-Succinyl-LL-2,6-diaminoheptanedioate <=> LL-2,6-Diaminoheptanedioate. N-Succinyl-LL-2,6-diaminoheptanedioate + H2O <=> Succinate + LL-2,6-Diaminoheptanedioate (R02734, EC 3.5.1.18). Catalysed by succinyl-diaminopimelate desuccinylase: dapE (ECHJAX_0944).
8. LL-2,6-Diaminoheptanedioate <=> meso-2,6-Diaminoheptanedioate (R02735, EC 5.1.1.7). Catalysed by diaminopimelate epimerase: dapF (ECHJAX_1028).
9. meso-2,6-Diaminoheptanedioate <=> L-Lysine. meso-2,6-Diaminoheptanedioate <=> L-Lysine + CO2 (R00451, EC 4.1.1.20). Catalysed by diaminopimelate decarboxylase: lysA (ECHJAX_0636).

[Reaction sequence 3]
1. Oxaloacetate + Acetyl-CoA <=> Citrate. Citrate + CoA <=> Acetyl-CoA + H2O + Oxaloacetate (R00351, EC 2.3.3.1). Catalysed by citrate synthase: gltA (ECHJAX_0967).
2. Citrate <=> Isocitrate. Citrate <=> cis-Aconitate + H2O (R01325, EC 4.2.1.3). Catalysed by aconitate hydratase A / 2-methylisocitrate dehydratase: ECHJAX_0136. Then: Isocitrate <=> cis-Aconitate + H2O (R01900, EC 4.2.1.3). Catalysed by aconitate hydratase A / 2-methylisocitrate dehydratase: ECHJAX_0136. Alternatively: Citrate <=> Isocitrate (R01324, EC 4.2.1.3). Catalysed by aconitate hydratase A / 2-methylisocitrate dehydratase: ECHJAX_0136.
3. Isocitrate <=> 2-Oxoglutarate. Isocitrate + NADP+ <=> Oxalosuccinate + NADPH + H+ (R01899, EC 1.1.1.42). Catalysed by isocitrate dehydrogenase: icd (ECHJAX_0069). Then: Oxalosuccinate <=> 2-Oxoglutarate + CO2 (R00268, EC 1.1.1.42). Catalysed by isocitrate dehydrogenase: icd. Alternatively: Isocitrate + NADP+ <=> 2-Oxoglutarate + CO2 + NADPH + H+ (R00267, EC 1.1.1.42). Catalysed by isocitrate dehydrogenase: icd.

[Reaction sequence 4]
1. L-Glutamate <=> N-Acetyl-L-glutamate. Acetyl-CoA + L-Glutamate <=> CoA + N-Acetyl-L-glutamate (R00259, EC 2.3.1.1). Catalysed by glutamate N-acetyltransferase / amino-acid N-acetyltransferase: argJ (ECHJAX_0456).
2. N-Acetyl-L-glutamate <=> N-Acetyl-L-glutamate 5-phosphate. ATP + N-Acetyl-L-glutamate <=> ADP + N-Acetyl-L-glutamate 5-phosphate (R02649, EC 2.7.2.8). Catalysed by acetylglutamate kinase: argB (ECHJAX_0537).
3. N-Acetyl-L-glutamate 5-phosphate <=> N-Acetyl-L-glutamate 5-semialdehyde. N-Acetyl-L-glutamate 5-semialdehyde + Orthophosphate + NADP+ <=> N-Acetyl-L-glutamate 5-phosphate + NADPH + H+ (R03443, EC 1.2.1.38). Catalysed by N-acetyl-gamma-glutamyl-phosphate reductase: argC (ECHJAX_0147).
4. N-Acetyl-L-glutamate 5-semialdehyde <=> N-Acetylornithine. N-Acetylornithine + 2-Oxoglutarate <=> N-Acetyl-L-glutamate 5-semialdehyde + L-Glutamate (R02283, EC 2.6.1.11). Catalysed by acetylornithine/N-succinyldiaminopimelate aminotransferase: argD.
5. N-Acetylornithine <=> L-Ornithine. N-Acetylornithine + L-Glutamate <=> L-Ornithine + N-Acetyl-L-glutamate (R02282, EC 2.3.1.35). Catalysed by glutamate N-acetyltransferase / amino-acid N-acetyltransferase: argJ.

[Reaction sequence 5]
1. Pimeloyl-[acyl-carrier protein] <=> 8-Amino-7-oxononanoate. Pimeloyl-[acyl-carrier protein] + L-Alanine <=> 8-Amino-7-oxononanoate + Acyl-carrier protein + CO2 (R10124, EC 2.3.1.47). Catalysed by 8-amino-7-oxononanoate synthase: ECHJAX_0210.
2. New starting compound: Pimeloyl-CoA <=> 8-Amino-7-oxononanoate. Pimeloyl-CoA + L-Alanine <=> 8-Amino-7-oxononanoate + CoA + CO2 (R03210, EC 2.3.1.47). Catalysed by 8-amino-7-oxononanoate synthase: ECHJAX_0210.
3. 8-Amino-7-oxononanoate <=> 7,8-Diaminononanoate. S-Adenosyl-L-methionine + 8-Amino-7-oxononanoate <=> S-Adenosyl-4-methylthio-2-oxobutanoate + 7,8-Diaminononanoate (R03231, EC 2.6.1.62). Catalysed by adenosylmethionine---8-amino-7-oxononanoate aminotransferase: bioA (ECHJAX_0467).
4. 7,8-Diaminononanoate <=> Dethiobiotin. ATP + 7,8-Diaminononanoate + CO2 <=> ADP + Orthophosphate + Dethiobiotin (R03182, EC 6.3.3.3). Catalysed by dethiobiotin synthetase: bioD (ECHJAX_0071).
5. Dethiobiotin <=> Biotin. Dethiobiotin + Sulfur donor + 2 S-Adenosyl-L-methionine + 2 e- + 2 H+ <=> Biotin + 2 L-Methionine + 2 5'-Deoxyadenosine (R01078, EC 2.8.1.6). Catalysed by biotin synthase: bioB (ECHJAX_0758).

[Reaction sequence 6 (genes listed for only part of it)]
1. D-Fructose 6-phosphate + D-Glyceraldehyde 3-phosphate <=> D-Erythrose 4-phosphate + D-Xylulose 5-phosphate (R01067, EC 2.2.1.1). Catalysed by transketolase: tkt (ECHJAX_0658).
2. D-Erythrose 4-phosphate + D-Fructose 6-phosphate <=> Sedoheptulose 7-phosphate + D-Glyceraldehyde 3-phosphate. Reaction R08575.
3. Sedoheptulose 7-phosphate + D-Glyceraldehyde 3-phosphate <=> D-Ribose 5-phosphate + D-Xylulose 5-phosphate (R01641, EC 2.2.1.1). Catalysed by transketolase: tkt.
4. D-Xylulose 5-phosphate <=> D-Ribulose 5-phosphate. D-Ribulose 5-phosphate <=> D-Xylulose 5-phosphate (R01529, EC 5.1.3.1). Catalysed by ribulose-phosphate 3-epimerase: rpe (ECHJAX_1001).
5. D-Ribulose 5-phosphate <=> D-Ribose 5-phosphate. D-Ribose 5-phosphate <=> D-Ribulose 5-phosphate (R01056, EC 5.3.1.6). Catalysed by ribose 5-phosphate isomerase B: rpiB (ECHJAX_0495).

[Reaction sequence 7]
1. Octanoyl-[acp] <=> [Lipoyl-carrier protein E2]-N6-octanoyl-L-lysine. Octanoyl-[acp] + Lipoyl-carrier protein E2 <=> [Lipoyl-carrier protein E2]-N6-octanoyl-L-lysine + Acyl-carrier protein (R12427, EC 2.3.1.181). Catalysed by lipoyl(octanoyl) transferase: lipB (ECHJAX_0743).
2. [Lipoyl-carrier protein E2]-N6-octanoyl-L-lysine <=> Enzyme N6-(dihydrolipoyl)lysine. [Lipoyl-carrier protein E2]-N6-octanoyl-L-lysine + [Fe-S] cluster scaffold protein carrying a [4Fe-4S]2+ cluster + 2 S-Adenosyl-L-methionine + 2 Reduced [2Fe-2S] ferredoxin + 8 H+ <=> Enzyme N6-(dihydrolipoyl)lysine + [Fe-S] cluster scaffold protein + 2 Hydrogen sulfide + 4 Fe2+ + 2 L-Methionine + 2 5'-Deoxyadenosine + 2 Oxidized [2Fe-2S] ferredoxin (R12423, EC 2.8.1.8). Catalysed by lipoyl synthase: lipA (ECHJAX_0631).
3. From the substrate of step 1: Octanoyl-[acp] <=> [Glycine cleavage system H]-N6-octanoyl-L-lysine. Octanoyl-[acp] + Glycine cleavage system H <=> [Glycine cleavage system H]-N6-octanoyl-L-lysine + Acyl-carrier protein (R12428, EC 2.3.1.181). Catalysed by lipoyl(octanoyl) transferase: lipB.
4. [Glycine cleavage system H]-N6-octanoyl-L-lysine <=> Dihydrolipoylprotein. [Glycine cleavage system H]-N6-octanoyl-L-lysine + [Fe-S] cluster scaffold protein carrying a [4Fe-4S]2+ cluster + 2 S-Adenosyl-L-methionine + 2 Reduced [2Fe-2S] ferredoxin + 8 H+ <=> Dihydrolipoylprotein + [Fe-S] cluster scaffold protein + 2 Hydrogen sulfide + 4 Fe2+ + 2 L-Methionine + 2 5'-Deoxyadenosine + 2 Oxidized [2Fe-2S] ferredoxin (R12424, EC 2.8.1.8). Catalysed by lipoyl synthase: lipA.

[Reaction sequence 8]
1. Phosphatidate <=> CDP-diacylglycerol. CTP + Phosphatidate <=> Diphosphate + CDP-diacylglycerol (R01799, EC 2.7.7.41). Catalysed by phosphatidate cytidylyltransferase: ECHJAX_0833.
2. CDP-diacylglycerol <=> Phosphatidylserine. CDP-diacylglycerol + L-Serine <=> CMP + Phosphatidylserine (R01800, EC 2.7.8.8). Catalysed by CDP-diacylglycerol---serine O-phosphatidyltransferase: ECHJAX_0362.
3. Phosphatidylserine <=> Phosphatidylethanolamine. Phosphatidylserine <=> Phosphatidylethanolamine + CO2 (R02055, EC 4.1.1.65). Catalysed by phosphatidylserine decarboxylase: ECHJAX_0364.

[Reaction sequence 9]
1. Carbamoyl phosphate + L-Ornithine <=> L-Citrulline. Carbamoyl phosphate + L-Ornithine <=> Orthophosphate + L-Citrulline (R01398, EC 2.1.3.3). Catalysed by ornithine carbamoyltransferase: argF (ECHJAX_1004).
2. L-Citrulline + L-Aspartate <=> N-(L-Arginino)succinate. ATP + L-Citrulline + L-Aspartate <=> AMP + Diphosphate + N-(L-Arginino)succinate (R01954, EC 6.3.4.5). Catalysed by argininosuccinate synthase: argG (ECHJAX_0453).
3. N-(L-Arginino)succinate <=> L-Arginine + Fumarate. N-(L-Arginino)succinate <=> Fumarate + L-Arginine (R01086, EC 4.3.2.1). Catalysed by argininosuccinate lyase: argH (ECHJAX_0221).

[Reaction sequence 10 (genes listed for only part of it)]
1. UDP <=> dUDP. Reaction R02018.
2. dUDP <=> dUTP. Reaction R02331.
3. dUTP <=> dUMP. dUTP + H2O <=> dUMP + Diphosphate (R02100, EC 3.6.1.23). Catalysed by dUTP diphosphatase: dut (ECHJAX_0620).
4. dUMP <=> dTMP. 5,10-Methylenetetrahydrofolate + dUMP + NADPH + H+ <=> Tetrahydrofolate + dTMP + NADP+ (R06613, EC 2.1.1.148). Catalysed by thymidylate synthase (FAD): thyX (ECHJAX_0791).
5. dTMP <=> dTDP. ATP + dTMP <=> ADP + dTDP (R02094, EC 2.7.4.9). Catalysed by dTMP kinase: tmk (ECHJAX_0866).
6. dTDP <=> dTTP. Reaction R02093.

[Reaction sequence 11 (genes listed for only part of it)]
1. IMP <=> N6-(1,2-Dicarboxyethyl)-AMP. GTP + IMP + L-Aspartate <=> GDP + Orthophosphate + N6-(1,2-Dicarboxyethyl)-AMP (R01135, EC 6.3.4.4). Catalysed by adenylosuccinate synthase: purA (ECHJAX_0661).
2. N6-(1,2-Dicarboxyethyl)-AMP <=> AMP. N6-(1,2-Dicarboxyethyl)-AMP <=> Fumarate + AMP (R01083, EC 4.3.2.2). Catalysed by adenylosuccinate lyase: purB (ECHJAX_0295).
3. AMP => ADP. Reaction R00127 or R00333.
4. ADP <=> ATP. Reaction R00331.

[Reaction sequence 12]
1. L-Glutamate <=> gamma-L-Glutamyl-L-cysteine. ATP + L-Glutamate + L-Cysteine <=> ADP + Orthophosphate + gamma-L-Glutamyl-L-cysteine (R00894, EC 6.3.2.2). Catalysed by glutamate---cysteine ligase: gshA (ECHJAX_0966).
2. gamma-L-Glutamyl-L-cysteine <=> Glutathione. ATP + gamma-L-Glutamyl-L-cysteine + Glycine <=> ADP + Orthophosphate + Glutathione (R00497, EC 6.3.2.3). Catalysed by glutathione synthase: gshB (ECHJAX_0772).

[Reaction sequence 13]
1. (S)-Malate <=> Pyruvate + CO2. (S)-Malate + NADP+ <=> Pyruvate + CO2 + NADPH + H+ (R00216, EC 1.1.1.40). Catalysed by malate dehydrogenase (oxaloacetate-decarboxylating)(NADP+): tme (ECHJAX_0915).
2. Pyruvate <=> Phosphoenolpyruvate. ATP + Pyruvate + Orthophosphate <=> AMP + Phosphoenolpyruvate + Diphosphate (R00206, EC 2.7.9.1). Catalysed by pyruvate, orthophosphate dikinase: ppdK (ECHJAX_0779).

[Reaction sequence 14]
1. L-Proline <=> (S)-1-Pyrroline-5-carboxylate. L-Proline + Quinone <=> (S)-1-Pyrroline-5-carboxylate + Hydroquinone (R01253, EC 1.5.5.2). Catalysed by RHH-type transcriptional regulator, proline utilization regulon repressor / proline dehydrogenase / delta 1-pyrroline-5-carboxylate dehydrogenase: ECHJAX_0466.
2. (S)-1-Pyrroline-5-carboxylate <=> L-Glutamate 5-semialdehyde. L-Glutamate 5-semialdehyde <=> (S)-1-Pyrroline-5-carboxylate + H2O (R03314). Non-enzymatic.
3. L-Glutamate 5-semialdehyde <=> L-Glutamate. L-Glutamate 5-semialdehyde + NADP+ + H2O <=> L-Glutamate + NADPH + H+ (R13148, EC 1.2.1.88). Catalysed by RHH-type transcriptional regulator, proline utilization regulon repressor / proline dehydrogenase / delta 1-pyrroline-5-carboxylate dehydrogenase: ECHJAX_0466.

[Reaction sequence 15]
1. Acetyl-CoA + Oxaloacetate <=> Citrate. Reaction R00351 (gltA), as in step 1 of reaction sequence 3.
2. Citrate <=> Isocitrate. Reaction R01325 (ECHJAX_0136), as in step 2 of reaction sequence 3. Then: Reaction R01900 (ECHJAX_0136), as in step 2 of reaction sequence 3. Alternatively: Reaction R01324 (ECHJAX_0136), as in step 2 of reaction sequence 3.
3. Isocitrate <=> 2-Oxoglutarate. Reaction R01899 (icd), as in step 3 of reaction sequence 3. Then: Reaction R00268 (icd), as in step 3 of reaction sequence 3. Alternatively: Reaction R00267 (icd), as in step 3 of reaction sequence 3.
4. 2-Oxoglutarate + Enzyme N6-(lipoyl)lysine => [Dihydrolipoyllysine-residue succinyltransferase] S-succinyldihydrolipoyllysine. 2-Oxoglutarate + Thiamin diphosphate <=> 3-Carboxy-1-hydroxypropyl-ThPP + CO2 (R00621, EC 1.2.4.2). Catalysed by 2-oxoglutarate dehydrogenase E1 component: sucA (ECHJAX_0315). Then: 3-Carboxy-1-hydroxypropyl-ThPP + Enzyme N6-(lipoyl)lysine <=> [Dihydrolipoyllysine-residue succinyltransferase] S-succinyldihydrolipoyllysine + Thiamin diphosphate (R03316, EC 1.2.4.2). Catalysed by 2-oxoglutarate dehydrogenase E1 component: sucA. Alternatively: 2-Oxoglutarate + Enzyme N6-(lipoyl)lysine <=> [Dihydrolipoyllysine-residue succinyltransferase] S-succinyldihydrolipoyllysine + CO2 (R01700, EC 1.2.4.2). Catalysed by 2-oxoglutarate dehydrogenase E1 component: sucA.
5. [Dihydrolipoyllysine-residue succinyltransferase] S-succinyldihydrolipoyllysine => Succinyl-CoA + Enzyme N6-(dihydrolipoyl)lysine. Succinyl-CoA + Enzyme N6-(dihydrolipoyl)lysine <=> CoA + [Dihydrolipoyllysine-residue succinyltransferase] S-succinyldihydrolipoyllysine (R02570, EC 2.3.1.61). Catalysed by 2-oxoglutarate dehydrogenase E2 component (dihydrolipoamide succinyltransferase): sucB (ECHJAX_0108).
6. Enzyme N6-(dihydrolipoyl)lysine <=> Enzyme N6-(lipoyl)lysine. Enzyme N6-(dihydrolipoyl)lysine + NAD+ <=> Enzyme N6-(lipoyl)lysine + NADH + H+ (R07618, EC 1.8.1.4). Catalysed by dihydrolipoyl dehydrogenase: ECHJAX_0169, ECHJAX_0613.
7. Succinyl-CoA <=> Succinate. ATP + Succinate + CoA <=> ADP + Orthophosphate + Succinyl-CoA (R00405, EC 6.2.1.5). Catalysed by succinyl-CoA synthetase alpha subunit: ECHJAX_0181; succinyl-CoA synthetase beta subunit: sucC (ECHJAX_0182).
8. Succinate <=> Fumarate. Quinone + Succinate <=> Hydroquinone + Fumarate (R02164, EC 1.3.5.1). Catalysed by succinate dehydrogenase flavoprotein subunit: sdhA (ECHJAX_0794); succinate dehydrogenase iron-sulfur subunit: ECHJAX_0793.
9. Fumarate <=> (S)-Malate. (S)-Malate <=> Fumarate + H2O (R01082, EC 4.2.1.2). Catalysed by fumarate hydratase, class II: fumC (ECHJAX_0737).
10. (S)-Malate <=> Oxaloacetate. (S)-Malate + NAD+ <=> Oxaloacetate + NADH + H+ (R00342, EC 1.1.1.37). Catalysed by malate dehydrogenase: mdh (ECHJAX_0492).

[Reaction sequence 16 (genes listed for only part of it)]
1. 5-Phospho-alpha-D-ribose 1-diphosphate + L-Glutamine <=> 5-Phosphoribosylamine. Reaction R01072.
2. 5-Phosphoribosylamine <=> 5'-Phosphoribosylglycinamide. ATP + 5-Phosphoribosylamine + Glycine <=> ADP + Orthophosphate + 5'-Phosphoribosylglycinamide (R04144, EC 6.3.4.13). Catalysed by phosphoribosylamine---glycine ligase: purD (ECHJAX_0158).
3. 5'-Phosphoribosylglycinamide <=> 5'-Phosphoribosyl-N-formylglycinamide. 10-Formyltetrahydrofolate + 5'-Phosphoribosylglycinamide <=> Tetrahydrofolate + 5'-Phosphoribosyl-N-formylglycinamide (R04325, EC 2.1.2.2). Catalysed by phosphoribosylglycinamide formyltransferase 1: purN (ECHJAX_0744).
4. 5'-Phosphoribosyl-N-formylglycinamide <=> 2-(Formamido)-N1-(5'-phosphoribosyl)acetamidine. ATP + 5'-Phosphoribosyl-N-formylglycinamide + L-Glutamine + H2O <=> ADP + Orthophosphate + 2-(Formamido)-N1-(5'-phosphoribosyl)acetamidine + L-Glutamate (R04463, EC 6.3.5.3). Catalysed by phosphoribosylformylglycinamidine synthase subunit PurQ / glutaminase: ECHJAX_0752.
5. 2-(Formamido)-N1-(5'-phosphoribosyl)acetamidine <=> Aminoimidazole ribotide. ATP + 2-(Formamido)-N1-(5'-phosphoribosyl)acetamidine <=> ADP + Orthophosphate + Aminoimidazole ribotide (R04208, EC 6.3.3.1). Catalysed by phosphoribosylformylglycinamidine cyclo-ligase: purM (ECHJAX_0766).
6. Aminoimidazole ribotide <=> 5-Carboxyamino-1-(5-phospho-D-ribosyl)imidazole. ATP + Aminoimidazole ribotide + HCO3- <=> ADP + Orthophosphate + 5-Carboxyamino-1-(5-phospho-D-ribosyl)imidazole (R07404, EC 6.3.4.18). Catalysed by 5-(carboxyamino)imidazole ribonucleotide synthase: purK (ECHJAX_0134).
7. 5-Carboxyamino-1-(5-phospho-D-ribosyl)imidazole <=> 1-(5-Phospho-D-ribosyl)-5-amino-4-imidazolecarboxylate (R07405, EC 5.4.99.18). Catalysed by 5-(carboxyamino)imidazole ribonucleotide mutase: purE (ECHJAX_0930).
8. 1-(5-Phospho-D-ribosyl)-5-amino-4-imidazolecarboxylate <=> 1-(5'-Phosphoribosyl)-5-amino-4-(N-succinocarboxamide)-imidazole. ATP + 1-(5-Phospho-D-ribosyl)-5-amino-4-imidazolecarboxylate + L-Aspartate <=> ADP + Orthophosphate + 1-(5'-Phosphoribosyl)-5-amino-4-(N-succinocarboxamide)-imidazole (R04591, EC 6.3.2.6). Catalysed by phosphoribosylaminoimidazole-succinocarboxamide synthase: purC (ECHJAX_0818).
9. 1-(5'-Phosphoribosyl)-5-amino-4-(N-succinocarboxamide)-imidazole <=> 1-(5'-Phosphoribosyl)-5-amino-4-imidazolecarboxamide. 1-(5'-Phosphoribosyl)-5-amino-4-(N-succinocarboxamide)-imidazole <=> Fumarate + 1-(5'-Phosphoribosyl)-5-amino-4-imidazolecarboxamide (R04559, EC 4.3.2.2). Catalysed by adenylosuccinate lyase: purB.

This pathway is Metabolic pathways - Ehrlichia chaffeensis Jax.
KEGG pathway echj01100
Class: Pathway map
